A KEGG organism pathway
Organism: Staphylococcus aureus subsp. aureus ST228/10388 (MRSA) (Prokaryotes > Bacteria > Bacilli > Staphylococcus)
Derived from the reference map by orthology, which does not show that the pathway is active here.

[Reactions]
* Sulfite => Hydrogen sulfide. Hydrogen sulfide + 3 NADP+ + 3 H2O <=> Sulfite + 3 NADPH + 3 H+ (R00858, EC 1.8.1.2). Catalysed by sulfite reductase (NADPH) flavoprotein alpha-component: SAI1T1_2019580.
* Hydrogen sulfide => L-Cysteine. O-Acetyl-L-serine + Hydrogen sulfide <=> L-Cysteine + Acetate (R00897, EC 2.5.1.47). Catalysed by cysteine synthase: cysK (SAI1T1_2003810).

[Other genes on the map]
* SAI1T1_2005470: Putative membrane protein [K16937; EC 1.8.5.2]

The pathway described above: Sulfur cycle - Staphylococcus aureus subsp. aureus ST228/10388 (MRSA)
KEGG pathway saut01320
Class: Pathway map

[Modules complete in this genome]
* Cysteine biosynthesis, serine => cysteine (M00021)
